Cardiolipin Biosynthesis CL(16:0/18:1(9Z)/16:1(9Z)/18:1(9Z)) (SMP0027214, PW028091)

Organism: Homo sapiens
Category: Metabolite Pathway / Metabolic

Description
Cardiolipin (CL) is an important component of the inner mitochondrial membrane where it constitutes about 20% of the total lipid composition. It is essential for the optimal function of numerous enzymes that are involved in mitochondrial energy metabolism. (Wikipedia) Cardiolipin biosynthesis occurs mainly in the mitochondria, but there also exists an alternative synthesis route for CDP-diacylglycerol that takes place in the endoplasmic reticulum. This second route may supplement this pathway. All membrane-localized enzymes are coloured dark green in the image. First, dihydroxyacetone phosphate (or glycerone phosphate) from glycolysis is used by the cytosolic enzyme glycerol-3-phosphate dehydrogenase [NAD(+)] to synthesize sn-glycerol 3-phosphate. Second, the mitochondrial outer membrane enzyme glycerol-3-phosphate acyltransferase esterifies an acyl-group to the sn-1 position of sn-glycerol 3-phosphate to form 1-acyl-sn-glycerol 3-phosphate (lysophosphatidic acid or LPA). Third, the enzyme 1-acyl-sn-glycerol-3-phosphate acyltransferase converts LPA into phosphatidic acid (PA or 1,2-diacyl-sn-glycerol 3-phosphate) by esterifying an acyl-group to the sn-2 position of the glycerol backbone. PA is then transferred to the inner mitochondrial membrane to continue cardiolipin synthesis. Fourth, magnesium-dependent phosphatidate cytidylyltransferase catalyzes the conversion of PA into CDP-diacylglycerol. Fifth, CDP-diacylglycerol--glycerol-3-phosphate 3-phosphatidyltransferase synthesizes phosphatidylglycerophosphate (PGP). Sixth, phosphatidylglycerophosphatase and protein-tyrosine phosphatase dephosphorylates PGP to form phosphatidylglycerol (PG). Last, cardiolipin synthase catalyzes the synthesis of cardiolipin by transferring a phosphatidyl group from a second CDP-diacylglycerol to PG. It requires a divalent metal cation cofactor.

Reactions and transport
1. NADH + Dihydroxyacetone phosphate + Hydrogen Ion => NAD + Glycerol 3-phosphate; catalyst: Glycerol-3-phosphate dehydrogenase [NAD(+)], cytoplasmic (GPD1)
2. Palmityl-CoA + Glycerol 3-phosphate => Coenzyme A + LPA(16:0/0:0); catalyst: Glycerol-3-phosphate acyltransferase 1, mitochondrial (GPAM)
3. Oleoyl-CoA + LPA(16:0/0:0) => Coenzyme A + PA(16:0/18:1(9Z)); catalyst: 1-acyl-sn-glycerol-3-phosphate acyltransferase epsilon (AGPAT5)
4. PA(16:0/18:1(9Z)) + Cytidine triphosphate => CDP-DG(16:0/18:1(9Z)) + Pyrophosphate; catalyst: Phosphatidate cytidylyltransferase 2 (CDS2); EC 2.7.7.41
5. CDP-DG(16:0/18:1(9Z)) + Glycerol 3-phosphate => Cytidine monophosphate + PGP(16:0/18:1(9Z)); catalyst: CDP-diacylglycerol--glycerol-3-phosphate 3-phosphatidyltransferase, mitochondrial (PGS1); EC 2.7.8.5
6. Water + PGP(16:0/18:1(9Z)) => PG(16:0/18:1(9Z)) + Phosphate; catalyst: Phosphatidylglycerophosphatase and protein-tyrosine phosphatase 1 (PTPMT1)
7. PG(16:0/18:1(9Z)) + CDP-DG(16:1(9Z)/18:1(9Z)) => Cytidine monophosphate + CL(16:0/18:1(9Z)/16:1(9Z)/18:1(9Z)); catalyst: Cardiolipin synthase (CRLS1)

Linked pathways
Glycolysis via Dihydroxyacetone phosphate

Proteins
Phosphatidate cytidylyltransferase 2 (CDS2, O95674); Cardiolipin synthase (CRLS1, Q9UJA2); CDP-diacylglycerol--glycerol-3-phosphate 3-phosphatidyltransferase, mitochondrial (PGS1, Q32NB8); Glycerol-3-phosphate acyltransferase 1, mitochondrial (GPAM, Q9HCL2); Glycerol-3-phosphate dehydrogenase [NAD(+)], cytoplasmic (GPD1, P21695); Phosphatidylglycerophosphatase and protein-tyrosine phosphatase 1 (PTPMT1, Q8WUK0); 1-acyl-sn-glycerol-3-phosphate acyltransferase epsilon (AGPAT5, Q9NUQ2)

Metabolites
CDP-DG(16:0/18:1(9Z)); CDP-DG(16:1(9Z)/18:1(9Z)); CL(16:0/18:1(9Z)/16:1(9Z)/18:1(9Z)); Coenzyme A; Cytidine monophosphate; Cytidine triphosphate; Dihydroxyacetone phosphate; Glycerol 3-phosphate; Hydrogen Ion; LPA(16:0/0:0); NAD; NADH; Oleoyl-CoA; PA(16:0/18:1(9Z)); PG(16:0/18:1(9Z)); PGP(16:0/18:1(9Z)); Palmityl-CoA; Phosphate; Pyrophosphate; Water

References
PMID 16678169, PMID 21173190, PMID 22409430, PMID 18238778, PMID 16460752, PMID 24549054, PMID 7772607, PMID 14702039, PMID 17974005